Pathway: Metabolic pathways - Nocardia vulneris (part 1 of 5)
KEGG pathway nvu01100
Organism: Nocardia vulneris (Prokaryotes > Bacteria > Actinomycetota > Nocardia)
Derived from the reference map by orthology, which does not show that the pathway is active here.
Only part of this genome's gene assignments is listed here.
Class: Pathway map

[Fatty acid biosynthesis, elongation (module M00083, complete in this genome)]
1. Acetyl-[acyl-carrier protein] + Malonyl-[acyl-carrier protein] <=> Acetoacetyl-[acp]. Acetyl-[acyl-carrier protein] + Malonyl-[acyl-carrier protein] <=> Acetoacetyl-[acp] + CO2 + Acyl-carrier protein (R04355, EC 2.3.1.179, 2.3.1.-). Catalysed by 3-oxoacyl-[acyl-carrier-protein] synthase II: V7968_33855; fatty acid synthase, bacteria type: V7968_15235.
2. Acetoacetyl-[acp] <=> (3R)-3-Hydroxybutanoyl-[acyl-carrier protein]. (3R)-3-Hydroxybutanoyl-[acyl-carrier protein] + NADP+ <=> Acetoacetyl-[acp] + NADPH + H+ (R04533, EC 1.1.1.100, 2.3.1.-). Catalysed by 3-oxoacyl-[acyl-carrier protein] reductase: fabG (V7968_33880), V7968_37415; fatty acid synthase, bacteria type: V7968_15235.
3. (3R)-3-Hydroxybutanoyl-[acyl-carrier protein] <=> But-2-enoyl-[acyl-carrier protein]. (3R)-3-Hydroxybutanoyl-[acyl-carrier protein] <=> But-2-enoyl-[acyl-carrier protein] + H2O (R04428, EC 2.3.1.-). Catalysed by fatty acid synthase, bacteria type: V7968_15235.
4. But-2-enoyl-[acyl-carrier protein] <=> Butyryl-[acp]. Butyryl-[acp] + NAD+ <=> But-2-enoyl-[acyl-carrier protein] + NADH + H+ (R04429, EC 2.3.1.-). Catalysed by fatty acid synthase, bacteria type: V7968_15235.
5. Butyryl-[acp] + Malonyl-[acyl-carrier protein] <=> 3-Oxohexanoyl-[acp]. Butyryl-[acp] + Malonyl-[acyl-carrier protein] <=> 3-Oxohexanoyl-[acp] + CO2 + Acyl-carrier protein (R04952, EC 2.3.1.179, 2.3.1.-). Catalysed by 3-oxoacyl-[acyl-carrier-protein] synthase II: V7968_33855; fatty acid synthase, bacteria type: V7968_15235.
6. 3-Oxohexanoyl-[acp] <=> (3R)-3-Hydroxyhexanoyl-[acyl-carrier protein]. (3R)-3-Hydroxyhexanoyl-[acyl-carrier protein] + NADP+ <=> 3-Oxohexanoyl-[acp] + NADPH + H+ (R04953, EC 1.1.1.100, 2.3.1.-). Catalysed by 3-oxoacyl-[acyl-carrier protein] reductase: fabG, V7968_37415; fatty acid synthase, bacteria type: V7968_15235.
7. (3R)-3-Hydroxyhexanoyl-[acyl-carrier protein] <=> trans-Hex-2-enoyl-[acp]. (3R)-3-Hydroxyhexanoyl-[acyl-carrier protein] <=> trans-Hex-2-enoyl-[acp] + H2O (R04954, EC 2.3.1.-). Catalysed by fatty acid synthase, bacteria type: V7968_15235.
8. trans-Hex-2-enoyl-[acp] <=> Hexanoyl-[acp]. Hexanoyl-[acp] + NAD+ <=> trans-Hex-2-enoyl-[acp] + NADH + H+ (R04955, EC 2.3.1.-). Catalysed by fatty acid synthase, bacteria type: V7968_15235.
9. Hexanoyl-[acp] + Malonyl-[acyl-carrier protein] <=> 3-Oxooctanoyl-[acp]. Hexanoyl-[acp] + Malonyl-[acyl-carrier protein] <=> 3-Oxooctanoyl-[acp] + CO2 + Acyl-carrier protein (R04957, EC 2.3.1.179, 2.3.1.-). Catalysed by 3-oxoacyl-[acyl-carrier-protein] synthase II: V7968_33855; fatty acid synthase, bacteria type: V7968_15235.
10. 3-Oxooctanoyl-[acp] <=> (3R)-3-Hydroxyoctanoyl-[acyl-carrier protein]. (3R)-3-Hydroxyoctanoyl-[acyl-carrier protein] + NADP+ <=> 3-Oxooctanoyl-[acp] + NADPH + H+ (R04536, EC 1.1.1.100, 2.3.1.-). Catalysed by 3-oxoacyl-[acyl-carrier protein] reductase: fabG, V7968_37415; fatty acid synthase, bacteria type: V7968_15235.
11. (3R)-3-Hydroxyoctanoyl-[acyl-carrier protein] <=> trans-Oct-2-enoyl-[acp]. (3R)-3-Hydroxyoctanoyl-[acyl-carrier protein] <=> trans-Oct-2-enoyl-[acp] + H2O (R04537, EC 2.3.1.-). Catalysed by fatty acid synthase, bacteria type: V7968_15235.
12. trans-Oct-2-enoyl-[acp] <=> Octanoyl-[acp]. Octanoyl-[acp] + NAD+ <=> trans-Oct-2-enoyl-[acp] + NADH + H+ (R04958, EC 2.3.1.-). Catalysed by fatty acid synthase, bacteria type: V7968_15235.
13. Octanoyl-[acp] + Malonyl-[acyl-carrier protein] <=> 3-Oxodecanoyl-[acp]. Octanoyl-[acp] + Malonyl-[acyl-carrier protein] <=> 3-Oxodecanoyl-[acp] + CO2 + Acyl-carrier protein (R04960, EC 2.3.1.179, 2.3.1.-). Catalysed by 3-oxoacyl-[acyl-carrier-protein] synthase II: V7968_33855; fatty acid synthase, bacteria type: V7968_15235.
14. 3-Oxodecanoyl-[acp] <=> (3R)-3-Hydroxydecanoyl-[acyl-carrier protein]. (3R)-3-Hydroxydecanoyl-[acyl-carrier protein] + NADP+ <=> 3-Oxodecanoyl-[acp] + NADPH (R04534, EC 1.1.1.100, 2.3.1.-). Catalysed by 3-oxoacyl-[acyl-carrier protein] reductase: fabG, V7968_37415; fatty acid synthase, bacteria type: V7968_15235.
15. (3R)-3-Hydroxydecanoyl-[acyl-carrier protein] <=> trans-Dec-2-enoyl-[acp]. (3R)-3-Hydroxydecanoyl-[acyl-carrier protein] <=> trans-Dec-2-enoyl-[acp] + H2O (R04535, EC 2.3.1.-). Catalysed by fatty acid synthase, bacteria type: V7968_15235.
16. trans-Dec-2-enoyl-[acp] <=> Decanoyl-[acp]. Decanoyl-[acp] + NAD+ <=> trans-Dec-2-enoyl-[acp] + NADH + H+ (R04961, EC 2.3.1.-). Catalysed by fatty acid synthase, bacteria type: V7968_15235.
17. Decanoyl-[acp] + Malonyl-[acyl-carrier protein] <=> 3-Oxododecanoyl-[acp]. Decanoyl-[acp] + Malonyl-[acyl-carrier protein] <=> 3-Oxododecanoyl-[acp] + CO2 + Acyl-carrier protein (R04963, EC 2.3.1.179, 2.3.1.-). Catalysed by 3-oxoacyl-[acyl-carrier-protein] synthase II: V7968_33855; fatty acid synthase, bacteria type: V7968_15235.
18. 3-Oxododecanoyl-[acp] <=> (3R)-3-Hydroxydodecanoyl-[acyl-carrier protein]. (3R)-3-Hydroxydodecanoyl-[acyl-carrier protein] + NADP+ <=> 3-Oxododecanoyl-[acp] + NADPH + H+ (R04964, EC 1.1.1.100, 2.3.1.-). Catalysed by 3-oxoacyl-[acyl-carrier protein] reductase: fabG, V7968_37415; fatty acid synthase, bacteria type: V7968_15235.
19. (3R)-3-Hydroxydodecanoyl-[acyl-carrier protein] <=> trans-Dodec-2-enoyl-[acp]. (3R)-3-Hydroxydodecanoyl-[acyl-carrier protein] <=> trans-Dodec-2-enoyl-[acp] + H2O (R04965, EC 2.3.1.-). Catalysed by fatty acid synthase, bacteria type: V7968_15235.
20. trans-Dodec-2-enoyl-[acp] <=> Dodecanoyl-[acyl-carrier protein]. Dodecanoyl-[acyl-carrier protein] + NAD+ <=> trans-Dodec-2-enoyl-[acp] + NADH + H+ (R04724, EC 2.3.1.-). Catalysed by fatty acid synthase, bacteria type: V7968_15235.
21. Dodecanoyl-[acyl-carrier protein] + Malonyl-[acyl-carrier protein] <=> 3-Oxotetradecanoyl-[acp]. Dodecanoyl-[acyl-carrier protein] + Malonyl-[acyl-carrier protein] <=> 3-Oxotetradecanoyl-[acp] + CO2 + Acyl-carrier protein (R04726, EC 2.3.1.179, 2.3.1.-). Catalysed by 3-oxoacyl-[acyl-carrier-protein] synthase II: V7968_33855; fatty acid synthase, bacteria type: V7968_15235.
22. 3-Oxotetradecanoyl-[acp] <=> (3R)-3-Hydroxytetradecanoyl-[acyl-carrier protein]. (3R)-3-Hydroxytetradecanoyl-[acyl-carrier protein] + NADP+ <=> 3-Oxotetradecanoyl-[acp] + NADPH + H+ (R04566, EC 1.1.1.100, 2.3.1.-). Catalysed by 3-oxoacyl-[acyl-carrier protein] reductase: fabG, V7968_37415; fatty acid synthase, bacteria type: V7968_15235.
23. (3R)-3-Hydroxytetradecanoyl-[acyl-carrier protein] <=> trans-Tetradec-2-enoyl-[acp]. (3R)-3-Hydroxytetradecanoyl-[acyl-carrier protein] <=> trans-Tetradec-2-enoyl-[acp] + H2O (R04568, EC 2.3.1.-). Catalysed by fatty acid synthase, bacteria type: V7968_15235.
24. trans-Tetradec-2-enoyl-[acp] <=> Tetradecanoyl-[acp]. Tetradecanoyl-[acp] + NAD+ <=> trans-Tetradec-2-enoyl-[acp] + NADH + H+ (R04966, EC 2.3.1.-). Catalysed by fatty acid synthase, bacteria type: V7968_15235.
25. Tetradecanoyl-[acp] + Malonyl-[acyl-carrier protein] <=> 3-Oxohexadecanoyl-[acp]. Tetradecanoyl-[acp] + Malonyl-[acyl-carrier protein] <=> 3-Oxohexadecanoyl-[acp] + CO2 + Acyl-carrier protein (R04968, EC 2.3.1.179, 2.3.1.-). Catalysed by 3-oxoacyl-[acyl-carrier-protein] synthase II: V7968_33855; fatty acid synthase, bacteria type: V7968_15235.
26. 3-Oxohexadecanoyl-[acp] <=> (3R)-3-Hydroxypalmitoyl-[acyl-carrier protein]. (3R)-3-Hydroxypalmitoyl-[acyl-carrier protein] + NADP+ <=> 3-Oxohexadecanoyl-[acp] + NADPH + H+ (R04543, EC 1.1.1.100, 2.3.1.-). Catalysed by 3-oxoacyl-[acyl-carrier protein] reductase: fabG, V7968_37415; fatty acid synthase, bacteria type: V7968_15235.
27. (3R)-3-Hydroxypalmitoyl-[acyl-carrier protein] <=> trans-Hexadec-2-enoyl-[acp]. (3R)-3-Hydroxypalmitoyl-[acyl-carrier protein] <=> trans-Hexadec-2-enoyl-[acp] + H2O (R04544, EC 2.3.1.-). Catalysed by fatty acid synthase, bacteria type: V7968_15235.
28. trans-Hexadec-2-enoyl-[acp] <=> Hexadecanoyl-[acp]. Hexadecanoyl-[acp] + NAD+ <=> trans-Hexadec-2-enoyl-[acp] + NADH + H+ (R04969, EC 2.3.1.-). Catalysed by fatty acid synthase, bacteria type: V7968_15235.

[beta-Oxidation (module M00087, complete in this genome)]
1. Palmitoyl-CoA <=> trans-Hexadec-2-enoyl-CoA. Palmitoyl-CoA + FAD <=> trans-Hexadec-2-enoyl-CoA + FADH2 (R01279, EC 1.3.8.7). Catalysed by acyl-CoA dehydrogenase: V7968_27465.
2. trans-Hexadec-2-enoyl-CoA <=> (S)-3-Hydroxyhexadecanoyl-CoA. (S)-3-Hydroxyhexadecanoyl-CoA <=> trans-Hexadec-2-enoyl-CoA + H2O (R04738, EC 4.2.1.17). Catalysed by enoyl-CoA hydratase: V7968_37235; 3-hydroxyacyl-CoA dehydrogenase / enoyl-CoA hydratase / 3-hydroxybutyryl-CoA epimerase: V7968_08830, V7968_11395.
3. (S)-3-Hydroxyhexadecanoyl-CoA <=> 3-Oxopalmitoyl-CoA. (S)-3-Hydroxyhexadecanoyl-CoA + NAD+ <=> 3-Oxopalmitoyl-CoA + NADH + H+ (R04737, EC 1.1.1.35). Catalysed by 3-hydroxyacyl-CoA dehydrogenase / enoyl-CoA hydratase / 3-hydroxybutyryl-CoA epimerase: V7968_08830, V7968_11395.
4. 3-Oxopalmitoyl-CoA <=> Tetradecanoyl-CoA + Acetyl-CoA. Reaction R03991.
5. Tetradecanoyl-CoA <=> trans-Tetradec-2-enoyl-CoA. Tetradecanoyl-CoA + FAD <=> trans-Tetradec-2-enoyl-CoA + FADH2 (R03990, EC 1.3.8.7). Catalysed by acyl-CoA dehydrogenase: V7968_27465.
6. trans-Tetradec-2-enoyl-CoA <=> (S)-3-Hydroxytetradecanoyl-CoA. (S)-3-Hydroxytetradecanoyl-CoA <=> trans-Tetradec-2-enoyl-CoA + H2O (R04740, EC 4.2.1.17). Catalysed by enoyl-CoA hydratase: V7968_37235; 3-hydroxyacyl-CoA dehydrogenase / enoyl-CoA hydratase / 3-hydroxybutyryl-CoA epimerase: V7968_08830, V7968_11395.
7. (S)-3-Hydroxytetradecanoyl-CoA <=> 3-Oxotetradecanoyl-CoA. (S)-3-Hydroxytetradecanoyl-CoA + NAD+ <=> 3-Oxotetradecanoyl-CoA + NADH (R04739, EC 1.1.1.35). Catalysed by 3-hydroxyacyl-CoA dehydrogenase / enoyl-CoA hydratase / 3-hydroxybutyryl-CoA epimerase: V7968_08830, V7968_11395.
8. 3-Oxotetradecanoyl-CoA <=> Lauroyl-CoA + Acetyl-CoA. Reaction R03858.
9. Lauroyl-CoA <=> 2-trans-Dodecenoyl-CoA. Lauroyl-CoA + FAD <=> 2-trans-Dodecenoyl-CoA + FADH2 (R03857, EC 1.3.8.7). Catalysed by acyl-CoA dehydrogenase: V7968_27465.
10. 2-trans-Dodecenoyl-CoA <=> (S)-3-Hydroxydodecanoyl-CoA. (S)-3-Hydroxydodecanoyl-CoA <=> 2-trans-Dodecenoyl-CoA + H2O (R04170, EC 4.2.1.17). Catalysed by enoyl-CoA hydratase: V7968_37235; 3-hydroxyacyl-CoA dehydrogenase / enoyl-CoA hydratase / 3-hydroxybutyryl-CoA epimerase: V7968_08830, V7968_11395.
11. (S)-3-Hydroxydodecanoyl-CoA <=> 3-Oxododecanoyl-CoA. (S)-3-Hydroxydodecanoyl-CoA + NAD+ <=> 3-Oxododecanoyl-CoA + NADH + H+ (R04741, EC 1.1.1.35). Catalysed by 3-hydroxyacyl-CoA dehydrogenase / enoyl-CoA hydratase / 3-hydroxybutyryl-CoA epimerase: V7968_08830, V7968_11395.
12. 3-Oxododecanoyl-CoA <=> Decanoyl-CoA + Acetyl-CoA. Reaction R04742.
13. Decanoyl-CoA <=> trans-Dec-2-enoyl-CoA. Decanoyl-CoA + FAD <=> trans-Dec-2-enoyl-CoA + FADH2 (R04754, EC 1.3.8.7). Catalysed by acyl-CoA dehydrogenase: V7968_27465.
14. trans-Dec-2-enoyl-CoA <=> (S)-Hydroxydecanoyl-CoA. (S)-Hydroxydecanoyl-CoA <=> trans-Dec-2-enoyl-CoA + H2O (R04744, EC 4.2.1.17). Catalysed by enoyl-CoA hydratase: V7968_37235; 3-hydroxyacyl-CoA dehydrogenase / enoyl-CoA hydratase / 3-hydroxybutyryl-CoA epimerase: V7968_08830, V7968_11395.
15. (S)-Hydroxydecanoyl-CoA <=> 3-Oxodecanoyl-CoA. Reaction R04743.
16. 3-Oxodecanoyl-CoA <=> Octanoyl-CoA + Acetyl-CoA. Reaction R03778.
17. Octanoyl-CoA <=> trans-Oct-2-enoyl-CoA. Octanoyl-CoA + FAD <=> trans-Oct-2-enoyl-CoA + FADH2 (R03777, EC 1.3.8.7). Catalysed by acyl-CoA dehydrogenase: V7968_27465.
18. trans-Oct-2-enoyl-CoA <=> (S)-3-Hydroxyoctanoyl-CoA. (S)-3-Hydroxyoctanoyl-CoA <=> trans-Oct-2-enoyl-CoA + H2O (R04746, EC 4.2.1.17). Catalysed by enoyl-CoA hydratase: V7968_37235; 3-hydroxyacyl-CoA dehydrogenase / enoyl-CoA hydratase / 3-hydroxybutyryl-CoA epimerase: V7968_08830, V7968_11395.
19. (S)-3-Hydroxyoctanoyl-CoA <=> 3-Oxooctanoyl-CoA. (S)-3-Hydroxyoctanoyl-CoA + NAD+ <=> 3-Oxooctanoyl-CoA + NADH + H+ (R04745, EC 1.1.1.35). Catalysed by 3-hydroxyacyl-CoA dehydrogenase / enoyl-CoA hydratase / 3-hydroxybutyryl-CoA epimerase: V7968_08830, V7968_11395.
20. 3-Oxooctanoyl-CoA <=> Hexanoyl-CoA + Acetyl-CoA. Reaction R04747.
21. Hexanoyl-CoA <=> trans-Hex-2-enoyl-CoA. Hexanoyl-CoA + FAD <=> trans-Hex-2-enoyl-CoA + FADH2 (R04751, EC 1.3.8.7). Catalysed by acyl-CoA dehydrogenase: V7968_27465.
22. trans-Hex-2-enoyl-CoA <=> (S)-Hydroxyhexanoyl-CoA. (S)-Hydroxyhexanoyl-CoA <=> trans-Hex-2-enoyl-CoA + H2O (R04749, EC 4.2.1.17). Catalysed by enoyl-CoA hydratase: V7968_37235; 3-hydroxyacyl-CoA dehydrogenase / enoyl-CoA hydratase / 3-hydroxybutyryl-CoA epimerase: V7968_08830, V7968_11395.
23. (S)-Hydroxyhexanoyl-CoA <=> 3-Oxohexanoyl-CoA. (S)-Hydroxyhexanoyl-CoA + NAD+ <=> 3-Oxohexanoyl-CoA + NADH + H+ (R04748, EC 1.1.1.35). Catalysed by 3-hydroxyacyl-CoA dehydrogenase / enoyl-CoA hydratase / 3-hydroxybutyryl-CoA epimerase: V7968_08830, V7968_11395.
24. 3-Oxohexanoyl-CoA <=> Butanoyl-CoA + Acetyl-CoA. Acetyl-CoA + Butanoyl-CoA <=> CoA + 3-Oxohexanoyl-CoA (R01177, EC 2.3.1.9). Catalysed by acetyl-CoA C-acetyltransferase: V7968_01360, V7968_08825, V7968_21760.
25. Butanoyl-CoA <=> Crotonoyl-CoA. Butanoyl-CoA + FAD <=> FADH2 + Crotonoyl-CoA (R01175, EC 1.3.8.7). Catalysed by acyl-CoA dehydrogenase: V7968_27465.
26. Crotonoyl-CoA <=> (S)-3-Hydroxybutanoyl-CoA. (S)-3-Hydroxybutanoyl-CoA <=> Crotonoyl-CoA + H2O (R03026, EC 4.2.1.17). Catalysed by enoyl-CoA hydratase: V7968_37235; 3-hydroxyacyl-CoA dehydrogenase / enoyl-CoA hydratase / 3-hydroxybutyryl-CoA epimerase: V7968_08830, V7968_11395.
27. (S)-3-Hydroxybutanoyl-CoA <=> Acetoacetyl-CoA. (S)-3-Hydroxybutanoyl-CoA + NAD+ <=> Acetoacetyl-CoA + NADH + H+ (R01975, EC 1.1.1.35). Catalysed by 3-hydroxyacyl-CoA dehydrogenase / enoyl-CoA hydratase / 3-hydroxybutyryl-CoA epimerase: V7968_08830, V7968_11395.
28. Acetoacetyl-CoA <=> Acetyl-CoA. 2 Acetyl-CoA <=> CoA + Acetoacetyl-CoA (R00238, EC 2.3.1.9). Catalysed by acetyl-CoA C-acetyltransferase: V7968_01360, V7968_08825, V7968_21760.

[Pentose phosphate pathway (Pentose phosphate cycle) (module M00004, complete in this genome)]
1. beta-D-Glucose 6-phosphate <=> D-Glucono-1,5-lactone 6-phosphate. beta-D-Glucose 6-phosphate + NADP+ <=> D-Glucono-1,5-lactone 6-phosphate + NADPH + H+ (R02736, EC 1.1.1.363, 1.1.1.49). Catalysed by glucose-6-phosphate 1-dehydrogenase: zwf (V7968_35710). Alternatively: beta-D-Glucose 6-phosphate + NAD+ <=> D-Glucono-1,5-lactone 6-phosphate + NADH + H+ (R10907, EC 1.1.1.363). Catalysed by glucose-6-phosphate 1-dehydrogenase: zwf.
2. D-Glucono-1,5-lactone 6-phosphate <=> 6-Phospho-D-gluconate. D-Glucono-1,5-lactone 6-phosphate + H2O <=> 6-Phospho-D-gluconate (R02035, EC 3.1.1.31). Catalysed by 6-phosphogluconolactonase: pgl (V7968_35720).
3. 6-Phospho-D-gluconate <=> D-Ribulose 5-phosphate. 6-Phospho-D-gluconate + NADP+ <=> D-Ribulose 5-phosphate + CO2 + NADPH + H+ (R01528, EC 1.1.1.44). Catalysed by 6-phosphogluconate dehydrogenase: gnd (V7968_05875), gndA (V7968_40880). Alternatively: 6-Phospho-D-gluconate + NAD+ <=> D-Ribulose 5-phosphate + CO2 + NADH + H+ (R10221, EC 1.1.1.343). Catalysed by 6-phosphogluconate dehydrogenase: gnd, gndA.
4. D-Ribulose 5-phosphate <=> D-Xylulose 5-phosphate (R01529, EC 5.1.3.1). Catalysed by ribulose-phosphate 3-epimerase: rpe (V7968_35940).
5. From the product of step 3: D-Ribulose 5-phosphate <=> D-Ribose 5-phosphate. D-Ribose 5-phosphate <=> D-Ribulose 5-phosphate (R01056, EC 5.3.1.6). Catalysed by ribose 5-phosphate isomerase B: V7968_05270.
6. D-Ribose 5-phosphate + D-Xylulose 5-phosphate <=> Sedoheptulose 7-phosphate + D-Glyceraldehyde 3-phosphate. Sedoheptulose 7-phosphate + D-Glyceraldehyde 3-phosphate <=> D-Ribose 5-phosphate + D-Xylulose 5-phosphate (R01641, EC 2.2.1.1). Catalysed by transketolase: tkt (V7968_35700).
7. Sedoheptulose 7-phosphate + D-Glyceraldehyde 3-phosphate <=> D-Erythrose 4-phosphate + D-Fructose 6-phosphate (R08575, EC 2.2.1.2). Catalysed by transaldolase: tal (V7968_35705).
8. D-Erythrose 4-phosphate + D-Xylulose 5-phosphate <=> D-Fructose 6-phosphate + D-Glyceraldehyde 3-phosphate. D-Fructose 6-phosphate + D-Glyceraldehyde 3-phosphate <=> D-Erythrose 4-phosphate + D-Xylulose 5-phosphate (R01067, EC 2.2.1.1). Catalysed by transketolase: tkt.
9. D-Fructose 6-phosphate <=> alpha-D-Glucose 6-phosphate. alpha-D-Glucose 6-phosphate <=> D-Fructose 6-phosphate (R13199, EC 5.3.1.9). Catalysed by glucose-6-phosphate isomerase: pgi (V7968_02870).
10. alpha-D-Glucose 6-phosphate <=> beta-D-Glucose 6-phosphate (R02739, EC 5.3.1.9). Catalysed by glucose-6-phosphate isomerase: pgi.

[Valine/isoleucine biosynthesis, pyruvate => valine / 2-oxobutanoate => isoleucine (module M00019, complete in this genome)]
1. Pyruvate <=> (S)-2-Acetolactate. (S)-2-Acetolactate + CO2 <=> 2 Pyruvate (R00226, EC 2.2.1.6). Catalysed by acetolactate synthase I/III small subunit: ilvN (V7968_39695).
2. (S)-2-Acetolactate <=> 3-Hydroxy-3-methyl-2-oxobutanoic acid (R05071, EC 1.1.1.86). Catalysed by ketol-acid reductoisomerase: ilvC (V7968_39690).
3. 3-Hydroxy-3-methyl-2-oxobutanoic acid => (R)-2,3-Dihydroxy-3-methylbutanoate. (R)-2,3-Dihydroxy-3-methylbutanoate + NADP+ <=> 3-Hydroxy-3-methyl-2-oxobutanoic acid + NADPH + H+ (R04440, EC 1.1.1.86). Catalysed by ketol-acid reductoisomerase: ilvC.
Alternative to steps 2-3: (S)-2-Acetolactate => (R)-2,3-Dihydroxy-3-methylbutanoate. (R)-2,3-Dihydroxy-3-methylbutanoate + NADP+ <=> (S)-2-Acetolactate + NADPH + H+ (R04439, EC 1.1.1.86). Catalysed by ketol-acid reductoisomerase: ilvC.
4. (R)-2,3-Dihydroxy-3-methylbutanoate <=> 3-Methyl-2-oxobutanoic acid. (R)-2,3-Dihydroxy-3-methylbutanoate <=> 3-Methyl-2-oxobutanoic acid + H2O (R04441, EC 4.2.1.9). Catalysed by dihydroxy-acid dehydratase: ilvD (V7968_22195), ilvD (V7968_39710).
5. 3-Methyl-2-oxobutanoic acid <=> L-Valine. Reaction R01214.
6. New starting compound: 2-Oxobutanoate <=> (S)-2-Aceto-2-hydroxybutanoate. Pyruvate + 2-Oxobutanoate <=> (S)-2-Aceto-2-hydroxybutanoate + CO2 (R08648, EC 2.2.1.6). Catalysed by acetolactate synthase I/III small subunit: ilvN.
7. (S)-2-Aceto-2-hydroxybutanoate <=> (R)-3-Hydroxy-3-methyl-2-oxopentanoate (R05069, EC 1.1.1.86). Catalysed by ketol-acid reductoisomerase: ilvC.
8. (R)-3-Hydroxy-3-methyl-2-oxopentanoate => (R)-2,3-Dihydroxy-3-methylpentanoate. (R)-2,3-Dihydroxy-3-methylpentanoate + NADP+ <=> (R)-3-Hydroxy-3-methyl-2-oxopentanoate + NADPH + H+ (R05068, EC 1.1.1.86). Catalysed by ketol-acid reductoisomerase: ilvC.
9. (R)-2,3-Dihydroxy-3-methylpentanoate <=> (S)-3-Methyl-2-oxopentanoic acid. (R)-2,3-Dihydroxy-3-methylpentanoate <=> (S)-3-Methyl-2-oxopentanoic acid + H2O (R05070, EC 4.2.1.9). Catalysed by dihydroxy-acid dehydratase: ilvD.
10. (S)-3-Methyl-2-oxopentanoic acid <=> L-Isoleucine. Reaction R02199.

[De novo purine biosynthesis, PRPP + glutamine => IMP (module M00048, complete in this genome)]
1. 5-Phospho-alpha-D-ribose 1-diphosphate + L-Glutamine <=> 5-Phosphoribosylamine. 5-Phosphoribosylamine + Diphosphate + L-Glutamate <=> L-Glutamine + 5-Phospho-alpha-D-ribose 1-diphosphate + H2O (R01072, EC 2.4.2.14). Catalysed by amidophosphoribosyltransferase: purF (V7968_10650).
2. 5-Phosphoribosylamine <=> 5'-Phosphoribosylglycinamide. ATP + 5-Phosphoribosylamine + Glycine <=> ADP + Orthophosphate + 5'-Phosphoribosylglycinamide (R04144, EC 6.3.4.13). Catalysed by phosphoribosylamine---glycine ligase: purD (V7968_10470).
3. 5'-Phosphoribosylglycinamide <=> 5'-Phosphoribosyl-N-formylglycinamide. 10-Formyltetrahydrofolate + 5'-Phosphoribosylglycinamide <=> Tetrahydrofolate + 5'-Phosphoribosyl-N-formylglycinamide (R04325, EC 2.1.2.2). Catalysed by phosphoribosylglycinamide formyltransferase 1: purN (V7968_02790).
4. 5'-Phosphoribosyl-N-formylglycinamide <=> 2-(Formamido)-N1-(5'-phosphoribosyl)acetamidine. ATP + 5'-Phosphoribosyl-N-formylglycinamide + L-Glutamine + H2O <=> ADP + Orthophosphate + 2-(Formamido)-N1-(5'-phosphoribosyl)acetamidine + L-Glutamate (R04463, EC 6.3.5.3). Catalysed by phosphoribosylformylglycinamidine synthase subunit PurS: purS (V7968_10565); phosphoribosylformylglycinamidine synthase subunit PurQ / glutaminase: purQ (V7968_10570); phosphoribosylformylglycinamidine synthase subunit PurL: purL (V7968_10610).
5. 2-(Formamido)-N1-(5'-phosphoribosyl)acetamidine <=> Aminoimidazole ribotide. ATP + 2-(Formamido)-N1-(5'-phosphoribosyl)acetamidine <=> ADP + Orthophosphate + Aminoimidazole ribotide (R04208, EC 6.3.3.1). Catalysed by phosphoribosylformylglycinamidine cyclo-ligase: purM (V7968_10675).
6. Aminoimidazole ribotide <=> 5-Carboxyamino-1-(5-phospho-D-ribosyl)imidazole. Reaction R07404.
7. 5-Carboxyamino-1-(5-phospho-D-ribosyl)imidazole <=> 1-(5-Phospho-D-ribosyl)-5-amino-4-imidazolecarboxylate (R07405, EC 5.4.99.18). Catalysed by 5-(carboxyamino)imidazole ribonucleotide mutase: purE (V7968_13245).
8. 1-(5-Phospho-D-ribosyl)-5-amino-4-imidazolecarboxylate <=> 1-(5'-Phosphoribosyl)-5-amino-4-(N-succinocarboxamide)-imidazole. Reaction R04591.
9. 1-(5'-Phosphoribosyl)-5-amino-4-(N-succinocarboxamide)-imidazole <=> 1-(5'-Phosphoribosyl)-5-amino-4-imidazolecarboxamide. 1-(5'-Phosphoribosyl)-5-amino-4-(N-succinocarboxamide)-imidazole <=> Fumarate + 1-(5'-Phosphoribosyl)-5-amino-4-imidazolecarboxamide (R04559, EC 4.3.2.2). Catalysed by adenylosuccinate lyase: purB (V7968_10490), purB (V7968_15430).
10. 1-(5'-Phosphoribosyl)-5-amino-4-imidazolecarboxamide <=> 1-(5'-Phosphoribosyl)-5-formamido-4-imidazolecarboxamide. 10-Formyltetrahydrofolate + 1-(5'-Phosphoribosyl)-5-amino-4-imidazolecarboxamide <=> Tetrahydrofolate + 1-(5'-Phosphoribosyl)-5-formamido-4-imidazolecarboxamide (R04560, EC 2.1.2.3). Catalysed by phosphoribosylaminoimidazolecarboxamide formyltransferase / IMP cyclohydrolase: purH (V7968_02785).
11. 1-(5'-Phosphoribosyl)-5-formamido-4-imidazolecarboxamide <=> IMP. IMP + H2O <=> 1-(5'-Phosphoribosyl)-5-formamido-4-imidazolecarboxamide (R01127, EC 3.5.4.10). Catalysed by phosphoribosylaminoimidazolecarboxamide formyltransferase / IMP cyclohydrolase: purH.

[Meromycolic acid biosynthesis, initiation and elongation FAS II (KasA) (module M00885, complete in this genome)]
1. Acetyl-CoA <=> Malonyl-CoA. Reaction R00742.
2. Malonyl-CoA + Acyl-carrier protein <=> Malonyl-[acyl-carrier protein]. Malonyl-CoA + Acyl-carrier protein <=> CoA + Malonyl-[acyl-carrier protein] (R01626, EC 2.3.1.-). Catalysed by fatty acid synthase, bacteria type: V7968_15235.
3. Long-chain acyl-CoA + Malonyl-[acyl-carrier protein] => Long-chain 3-oxoacyl-[acyl-carrier protein]. Reaction R13257.
4. From the product of step 2: Long-chain acyl-[acyl-carrier protein] + Malonyl-[acyl-carrier protein] => Long-chain 3-oxoacyl-[acyl-carrier protein]. Long-chain acyl-[acyl-carrier protein] + Malonyl-[acyl-carrier protein] <=> Long-chain 3-oxoacyl-[acyl-carrier protein] + CO2 + Acyl-carrier protein (R13258, EC 2.3.1.293). Catalysed by meromycolic acid 3-oxoacyl-[acyl-carrier protein] synthase I: V7968_08465, V7968_08975, V7968_18660.
5. Long-chain 3-oxoacyl-[acyl-carrier protein] => Long-chain (3R)-3-hydroxyacyl-[acyl-carrier protein]. Long-chain (3R)-3-hydroxyacyl-[acyl-carrier protein] + NADP+ <=> Long-chain 3-oxoacyl-[acyl-carrier protein] + NADPH + H+ (R13259, EC 1.1.1.-). Catalysed by meromycolic acid 3-oxoacyl-[acyl-carrier protein] reductase: fabG1 (V7968_35340).
6. Long-chain (3R)-3-hydroxyacyl-[acyl-carrier protein] => Long-chain trans-2-enoyl-[acyl-carrier protein]. Reaction R13260.
7. Long-chain trans-2-enoyl-[acyl-carrier protein] => Long-chain acyl-[acyl-carrier protein]. Long-chain acyl-[acyl-carrier protein] + NAD+ <=> Long-chain trans-2-enoyl-[acyl-carrier protein] + NADH + H+ (R13261, EC 1.3.1.118). Catalysed by meromycolic acid enoyl-[acyl-carrier protein] reductase: inhA (V7968_35335).
8. From the product of step 2: Very-long-chain acyl-[acyl-carrier protein] + Malonyl-[acyl-carrier protein] => Very-long-chain 3-oxoacyl-[acyl-carrier protein]. Very-long-chain acyl-[acyl-carrier protein] + Malonyl-[acyl-carrier protein] <=> Very-long-chain 3-oxoacyl-[acyl-carrier protein] + CO2 + Acyl-carrier protein (R13262, EC 2.3.1.293). Catalysed by meromycolic acid 3-oxoacyl-[acyl-carrier protein] synthase I: V7968_08465, V7968_08975, V7968_18660.
9. Very-long-chain 3-oxoacyl-[acyl-carrier protein] => Very-long-chain (3R)-3-hydroxyacyl-[acyl-carrier protein]. Very-long-chain (3R)-3-hydroxyacyl-[acyl-carrier protein] + NADP+ <=> Very-long-chain 3-oxoacyl-[acyl-carrier protein] + NADPH + H+ (R13263, EC 1.1.1.-). Catalysed by meromycolic acid 3-oxoacyl-[acyl-carrier protein] reductase: fabG1.
10. Very-long-chain (3R)-3-hydroxyacyl-[acyl-carrier protein] => Very-long-chain trans-2-enoyl-[acyl-carrier protein]. Reaction R13264.
11. Very-long-chain trans-2-enoyl-[acyl-carrier protein] => Very-long-chain acyl-[acyl-carrier protein]. Very-long-chain acyl-[acyl-carrier protein] + NAD+ <=> Very-long-chain trans-2-enoyl-[acyl-carrier protein] + NADH + H+ (R13265, EC 1.3.1.118). Catalysed by meromycolic acid enoyl-[acyl-carrier protein] reductase: inhA.
12. From the product of step 2: Ultra-long-chain mono-unsaturated acyl-[acyl-carrier protein] + Malonyl-[acyl-carrier protein] <=> Ultra-long-chain mono-unsaturated 3-oxo-fatty acyl-[acyl-carrier protein]. Ultra-long-chain mono-unsaturated acyl-[acyl-carrier protein] + Malonyl-[acyl-carrier protein] <=> Ultra-long-chain mono-unsaturated 3-oxo-fatty acyl-[acyl-carrier protein] + CO2 + Acyl-carrier protein (R13266, EC 2.3.1.293). Catalysed by meromycolic acid 3-oxoacyl-[acyl-carrier protein] synthase I: V7968_08465, V7968_08975, V7968_18660.
13. Ultra-long-chain mono-unsaturated 3-oxo-fatty acyl-[acyl-carrier protein] <=> Ultra-long-chain mono-unsaturated (3R)-3-hydroxyacyl-[acyl-carrier protein]. Ultra-long-chain mono-unsaturated (3R)-3-hydroxyacyl-[acyl-carrier protein] + NADP+ <=> Ultra-long-chain mono-unsaturated 3-oxo-fatty acyl-[acyl-carrier protein] + NADPH + H+ (R13267, EC 1.1.1.-). Catalysed by meromycolic acid 3-oxoacyl-[acyl-carrier protein] reductase: fabG1.
14. Ultra-long-chain mono-unsaturated (3R)-3-hydroxyacyl-[acyl-carrier protein] <=> Ultra-long-chain mono-unsaturated trans-2-enoyl-[acyl-carrier protein]. Reaction R13268.
15. Ultra-long-chain mono-unsaturated trans-2-enoyl-[acyl-carrier protein] <=> Ultra-long-chain mono-unsaturated acyl-[acyl-carrier protein]. Ultra-long-chain mono-unsaturated acyl-[acyl-carrier protein] + NAD+ <=> Ultra-long-chain mono-unsaturated trans-2-enoyl-[acyl-carrier protein] + NADH + H+ (R13269, EC 1.3.1.118). Catalysed by meromycolic acid enoyl-[acyl-carrier protein] reductase: inhA.

[Deoxyribonucleotide biosynthesis, ADP/GDP/CDP/UDP => dATP/dGTP/dCTP/dUTP (module M00053, complete in this genome)]
1. ADP <=> dADP. dADP + Thioredoxin disulfide + H2O <=> Thioredoxin + ADP (R02017, EC 1.17.4.1). Catalysed by ribonucleoside-diphosphate reductase alpha chain: nrdE (V7968_40155); ribonucleoside-diphosphate reductase beta chain: nrdF (V7968_40055).
2. dADP <=> dATP. ATP + dADP <=> ADP + dATP (R01137, EC 2.7.4.6). Catalysed by nucleoside-diphosphate kinase: ndk (V7968_16765).
3. New starting compound: GDP <=> dGDP. dGDP + Thioredoxin disulfide + H2O <=> GDP + Thioredoxin (R02019, EC 1.17.4.1). Catalysed by ribonucleoside-diphosphate reductase alpha chain: nrdE; ribonucleoside-diphosphate reductase beta chain: nrdF.
4. dGDP <=> dGTP. ATP + dGDP <=> ADP + dGTP (R01857, EC 2.7.4.6). Catalysed by nucleoside-diphosphate kinase: ndk.
5. New starting compound: CDP <=> dCDP. dCDP + Thioredoxin disulfide + H2O <=> Thioredoxin + CDP (R02024, EC 1.17.4.1). Catalysed by ribonucleoside-diphosphate reductase alpha chain: nrdE; ribonucleoside-diphosphate reductase beta chain: nrdF.
6. dCDP <=> dCTP. ATP + dCDP <=> ADP + dCTP (R02326, EC 2.7.4.6). Catalysed by nucleoside-diphosphate kinase: ndk.
7. New starting compound: UDP <=> dUDP. dUDP + Thioredoxin disulfide + H2O <=> Thioredoxin + UDP (R02018, EC 1.17.4.1). Catalysed by ribonucleoside-diphosphate reductase alpha chain: nrdE; ribonucleoside-diphosphate reductase beta chain: nrdF.
8. dUDP <=> dUTP. ATP + dUDP <=> ADP + dUTP (R02331, EC 2.7.4.6). Catalysed by nucleoside-diphosphate kinase: ndk.

[C5 isoprenoid biosynthesis, non-mevalonate pathway (module M00096, complete in this genome)]
1. D-Glyceraldehyde 3-phosphate + Pyruvate <=> 1-Deoxy-D-xylulose 5-phosphate. Pyruvate + D-Glyceraldehyde 3-phosphate <=> 1-Deoxy-D-xylulose 5-phosphate + CO2 (R05636, EC 2.2.1.7). Catalysed by 1-deoxy-D-xylulose-5-phosphate synthase: dxs (V7968_37210).
2. 1-Deoxy-D-xylulose 5-phosphate <=> 2-C-Methyl-D-erythritol 4-phosphate. 2-C-Methyl-D-erythritol 4-phosphate + NADP+ <=> 1-Deoxy-D-xylulose 5-phosphate + NADPH + H+ (R05688, EC 1.1.1.267). Catalysed by 1-deoxy-D-xylulose-5-phosphate reductoisomerase: dxr (V7968_38775).
3. 2-C-Methyl-D-erythritol 4-phosphate <=> 4-(Cytidine 5'-diphospho)-2-C-methyl-D-erythritol. 2-C-Methyl-D-erythritol 4-phosphate + CTP <=> 4-(Cytidine 5'-diphospho)-2-C-methyl-D-erythritol + Diphosphate (R05633, EC 2.7.7.60). Catalysed by 2-C-methyl-D-erythritol 4-phosphate cytidylyltransferase: ispD (V7968_09880).
4. 4-(Cytidine 5'-diphospho)-2-C-methyl-D-erythritol <=> 2-Phospho-4-(cytidine 5'-diphospho)-2-C-methyl-D-erythritol. Reaction R05634.
5. 2-Phospho-4-(cytidine 5'-diphospho)-2-C-methyl-D-erythritol <=> 2-C-Methyl-D-erythritol 2,4-cyclodiphosphate. 2-Phospho-4-(cytidine 5'-diphospho)-2-C-methyl-D-erythritol <=> 2-C-Methyl-D-erythritol 2,4-cyclodiphosphate + CMP (R05637, EC 4.6.1.12). Catalysed by 2-C-methyl-D-erythritol 2,4-cyclodiphosphate synthase: ispF (V7968_09885).
6. 2-C-Methyl-D-erythritol 2,4-cyclodiphosphate <=> 1-Hydroxy-2-methyl-2-butenyl 4-diphosphate. 2-C-Methyl-D-erythritol 2,4-cyclodiphosphate + 2 Reduced ferredoxin <=> 1-Hydroxy-2-methyl-2-butenyl 4-diphosphate + H2O + 2 Oxidized ferredoxin (R08689, EC 1.17.7.1). Catalysed by (E)-4-hydroxy-3-methylbut-2-enyl-diphosphate synthase: ispG (V7968_21965), ispG (V7968_38765). Alternatively: 1-Hydroxy-2-methyl-2-butenyl 4-diphosphate + H2O + Oxidized flavodoxin <=> 2-C-Methyl-D-erythritol 2,4-cyclodiphosphate + Reduced flavodoxin (R10859, EC 1.17.7.3). Catalysed by (E)-4-hydroxy-3-methylbut-2-enyl-diphosphate synthase: ispG.
7. 1-Hydroxy-2-methyl-2-butenyl 4-diphosphate <=> Isopentenyl diphosphate. Reaction R05884.
8. Isopentenyl diphosphate <=> Dimethylallyl diphosphate (R01123, EC 5.3.3.2). Catalysed by isopentenyl-diphosphate Delta-isomerase: idi (V7968_21360).

[Histidine biosynthesis, PRPP => histidine (module M00026, complete in this genome)]
1. 5-Phospho-alpha-D-ribose 1-diphosphate <=> 1-(5-Phospho-D-ribosyl)-ATP. 1-(5-Phospho-D-ribosyl)-ATP + Diphosphate <=> ATP + 5-Phospho-alpha-D-ribose 1-diphosphate (R01071, EC 2.4.2.17). Catalysed by ATP phosphoribosyltransferase: hisG (V7968_34655).
2. 1-(5-Phospho-D-ribosyl)-ATP <=> Phosphoribosyl-AMP. Reaction R04035.
3. Phosphoribosyl-AMP <=> 5-(5-Phospho-D-ribosylaminoformimino)-1-(5-phosphoribosyl)-imidazole-4-carboxamide. Phosphoribosyl-AMP + H2O <=> 5-(5-Phospho-D-ribosylaminoformimino)-1-(5-phosphoribosyl)-imidazole-4-carboxamide (R04037, EC 3.5.4.19). Catalysed by phosphoribosyl-AMP cyclohydrolase: hisI (V7968_20095).
